Cardiolipin Biosynthesis CL(a-13:0/i-20:0/18:2(9Z,11Z)/i-15:0) (SMP0047845, PW048751)

Organism: Homo sapiens
Category: Disease

Steps
1. NADH + Dihydroxyacetone phosphate + Hydrogen Ion => NAD + Glycerol 3-phosphate; catalysed by Glycerol-3-phosphate dehydrogenase [NAD(+)], cytoplasmic (GPD1)
2. Anteisotridecanoyl-CoA + Glycerol 3-phosphate => Coenzyme A + LPA(a-13:0/0:0); catalysed by Glycerol-3-phosphate acyltransferase 1, mitochondrial (GPAM)
3. LPA(a-13:0/0:0) + Isoeicosanoyl-CoA => Coenzyme A + PA(a-13:0/i-20:0); catalysed by 1-acyl-sn-glycerol-3-phosphate acyltransferase epsilon (AGPAT5)
4. Cytidine triphosphate + PA(a-13:0/i-20:0) => CDP-DG(a-13:0/i-20:0) + Pyrophosphate; catalysed by Phosphatidate cytidylyltransferase 2 (CDS2); EC 2.7.7.41
5. CDP-DG(a-13:0/i-20:0) + Glycerol 3-phosphate => Cytidine monophosphate + PGP(a-13:0/i-20:0); catalysed by CDP-diacylglycerol--glycerol-3-phosphate 3-phosphatidyltransferase, mitochondrial (PGS1); EC 2.7.8.5
6. Water + PGP(a-13:0/i-20:0) => PG(a-13:0/i-20:0) + Phosphate; catalysed by Phosphatidylglycerophosphatase and protein-tyrosine phosphatase 1 (PTPMT1)
7. PG(a-13:0/i-20:0) + CDP-DG(18:2(9Z,11Z)/i-15:0) => Cytidine monophosphate + CL(a-13:0/i-20:0/18:2(9Z,11Z)/i-15:0); catalysed by Cardiolipin synthase (CRLS1)

Linked pathways
Glycolysis via Dihydroxyacetone phosphate

Proteins
Phosphatidate cytidylyltransferase 2 (CDS2, O95674); Cardiolipin synthase (CRLS1, Q9UJA2); CDP-diacylglycerol--glycerol-3-phosphate 3-phosphatidyltransferase, mitochondrial (PGS1, Q32NB8); Glycerol-3-phosphate acyltransferase 1, mitochondrial (GPAM, Q9HCL2); Glycerol-3-phosphate dehydrogenase [NAD(+)], cytoplasmic (GPD1, P21695); Phosphatidylglycerophosphatase and protein-tyrosine phosphatase 1 (PTPMT1, Q8WUK0); 1-acyl-sn-glycerol-3-phosphate acyltransferase epsilon (AGPAT5, Q9NUQ2)

Metabolites
Anteisotridecanoyl-CoA; CDP-DG(18:2(9Z,11Z)/i-15:0); CDP-DG(a-13:0/i-20:0); CL(a-13:0/i-20:0/18:2(9Z,11Z)/i-15:0); Coenzyme A; Cytidine monophosphate; Cytidine triphosphate; Dihydroxyacetone phosphate; Glycerol 3-phosphate; Hydrogen Ion; Isoeicosanoyl-CoA; LPA(a-13:0/0:0); NAD; NADH; PA(a-13:0/i-20:0); PG(a-13:0/i-20:0); PGP(a-13:0/i-20:0); Phosphate; Pyrophosphate; Water

Summary
Cardiolipin (CL) is an important component of the inner mitochondrial membrane where it constitutes about 20% of the total lipid composition. It is essential for the optimal function of numerous enzymes that are involved in mitochondrial energy metabolism. (Wikipedia) Cardiolipin biosynthesis occurs mainly in the mitochondria, but there also exists an alternative synthesis route for CDP-diacylglycerol that takes place in the endoplasmic reticulum. This second route may supplement this pathway. All membrane-localized enzymes are coloured dark green in the image. First, dihydroxyacetone phosphate (or glycerone phosphate) from glycolysis is used by the cytosolic enzyme glycerol-3-phosphate dehydrogenase [NAD(+)] to synthesize sn-glycerol 3-phosphate. Second, the mitochondrial outer membrane enzyme glycerol-3-phosphate acyltransferase esterifies an acyl-group to the sn-1 position of sn-glycerol 3-phosphate to form 1-acyl-sn-glycerol 3-phosphate (lysophosphatidic acid or LPA). Third, the enzyme 1-acyl-sn-glycerol-3-phosphate acyltransferase converts LPA into phosphatidic acid (PA or 1,2-diacyl-sn-glycerol 3-phosphate) by esterifying an acyl-group to the sn-2 position of the glycerol backbone. PA is then transferred to the inner mitochondrial membrane to continue cardiolipin synthesis. Fourth, magnesium-dependent phosphatidate cytidylyltransferase catalyzes the conversion of PA into CDP-diacylglycerol. Fifth, CDP-diacylglycerol--glycerol-3-phosphate 3-phosphatidyltransferase synthesizes phosphatidylglycerophosphate (PGP). Sixth, phosphatidylglycerophosphatase and protein-tyrosine phosphatase dephosphorylates PGP to form phosphatidylglycerol (PG). Last, cardiolipin synthase catalyzes the synthesis of cardiolipin by transferring a phosphatidyl group from a second CDP-diacylglycerol to PG. It requires a divalent metal cation cofactor. Newly synthesized cardiolipins undergo remodeling, a process carried out by the enzyme tafazzin. A mutated tafazzin gene disrupts this post-synthetic remodeling and causes Barth syndrome (BTHS), an X-linked human disease (PMID: 16973164). BTHS patients seem to lack acyl specificity and consequently, many potential cardiolipin species can exist (PMID: 16226238).

References
PMID 16678169, PMID 21173190, PMID 22409430, PMID 18238778, PMID 16460752, PMID 24549054, PMID 7772607, PMID 14702039, PMID 17974005